pentose phosphate pathway (oxidative branch) I in an organism or community that the file does not name
Subsystem of Prokaryote_Universal (emmamglass/reconstructor), a genome-scale metabolic model of an organism or community that the file does not name. It holds 3 reactions.
The model file names no subsystems; reactions are grouped by the subsystem or pathway that their identifiers have in BiGG, VMH, KEGG or MetaCyc, so a group may be only a fragment of its pathway.

1. D-Glucose-6-Phosphate:Nadp+ 1-Oxidoreductase (rxn00604_c), EC 1.1.1.363, 1.1.1.49
   NADP + D-glucose-6-phosphate ⇌ NADPH + H+ + 6-phospho-D-glucono-1-5-lactone  (cytosol)

2. Glucose 6-Phosphate Dehydrogenase, Endoplasmic Reticulum (rxn30383_c), EC 1.1.1.363, 1.1.1.49
   NADP + D-glucose-6-phosphate ⇌ NADPH + H+ + 6-phospho-D-glucono-1-5-lactone  (cytosol)

3. Glucose 6-Phosphate Dehydrogenase (rxn34218_c), EC 1.1.1.363, 1.1.1.49
   NADP + D-glucose-6-phosphate ⇌ NADPH + H+ + 6-phospho-D-glucono-1-5-lactone  (cytosol)